One subsystem of 485.9947 (emmamglass/PATHGENN), a genome-scale metabolic model of Neisseria gonorrhoeae: 23 reactions and 38 genes.
The model file names no subsystems; reactions are grouped by the subsystem or pathway that their identifiers have in BiGG, VMH, KEGG or MetaCyc, so a group may be only a fragment of its pathway.
Gene identifiers with a prefix, such as ngk:NGK_2503, appear to be sequence matches in KEGG and can belong to other species.

reaction | equation | compartment | EC | gene rule | PMID
L-Serine hydro-lyase (deaminating) | L-Serine <-> Dehydroalanine + H2O | cytosol | 4.3.1.17 | ngk:NGK_2503 | -
Homoserine O-Succinyltransferase | Succinyl-CoA + L-Homoserine -> CoA + O-Succinyl-L-homoserine | cytosol | 2.3.1.46 | tas:TASI_1417 or ngk:NGK_0866 or mcub:MCBB_1047 | -
Acetyl-CoA:L-homoserine O-acetyltransferase | Acetyl-CoA + L-Homoserine -> O-Acetyl-L-homoserine + CoA | cytosol | 2.3.1.31 | tas:TASI_1417 or ngk:NGK_0866 or mcub:MCBB_1047 | -
3-Mercaptopyruvate:cyanide sulfurtransferase | Mercaptopyruvate + Sulfite <-> Pyruvate + H2S2O3 | cytosol | 2.8.1.2 | bri:FDF13_08965 | -
L-Cystine L-Cysteine-Lyase (Deaminating) | L-Cystine + H2O <-> Thiocysteine + NH3 + Pyruvate | cytosol | 4.4.1.1, 4.4.1.8 | ngk:NGK_0546 | -
Serine Acetyltransferase | Acetyl-CoA + L-Serine <-> CoA + O-Acetyl-L-serine | cytosol | 2.3.1.30 | ngo:NGO1423 or jaz:YQ44_19750 | -
Cysteine Synthase | H2S + O-Acetyl-L-serine -> Acetate + L-Cysteine | cytosol | 2.5.1.47, 2.5.1.65 | pfla:Pflav_073950 or ngk:NGK_0494 or salo:EF888_15515 | -
CGT | L-Glutamate + Mercaptopyruvate <-> 2-Oxoglutarate + L-Cysteine | cytosol | 2.6.1.1, 2.6.1.3 | ngo:NGO1452 | -
2-keto-4-methylthiobutyrate transamination | 4-methylthio 2-oxobutyrate + L-Glutamate <-> 2-Oxoglutarate + L-Methionine | cytosol | 2.6.1.5, 2.6.1.57 | ngk:NGK_1554 | -
L-Cysteate:2-oxoglutarate aminotransferase | L-Cysteate + 2-Oxoglutarate <-> 3-Sulfopyruvate + L-Glutamate | cytosol | 2.6.1.1 | ngo:NGO1452 | -
3-Sulfino-L-Alanine:2-Oxoglutarate Aminotransferase | 3-Sulfinoalanine + 2-Oxoglutarate <-> 3-Sulfinopyruvate + L-Glutamate | cytosol | 2.6.1.1 | ngo:NGO1452 | -
L-methionine:oxidized-thioredoxin S-oxidoreductase | H2O + L-Methionine + trdox <-> L-Methionine S-oxide + trdrd | cytosol | 1.8.4.13, 1.8.4.14 | ngo:NGO0018 or aqs:DKK66_01350 | -
Methionine Adenosyltransferase | H2O + ATP + L-Methionine -> Phosphate + PPi + S-Adenosyl-L-methionine + H+ | cytosol | 2.5.1.6 | ngk:NGK_0150 | -
DNA (cytosine-5-)-methyltransferase | DNA cytosine + S-Adenosyl-L-methionine <-> DNA 5-methylcytosine + S-Adenosyl-homocysteine + H+ | cytosol | 2.1.1.37 | ngo:NGO1991 or sgq:SGLAD_v1c04160 or ngo:NGO0365 or ngo:NGO1209 or mani:DP067_03585 or ngk:NGK_2479 or ngk:NGK_1961 or ngo:NGO0873 or nmc:NMC1180 or ngk:NGK_0450 or azi:AzCIB_0130 or ngo:NGO1894 or amij:EQM06_00700 or plh:VT85_23895 or ngk:NGK_1962 | -
S-Adenosyl-L-homocysteine homocysteinylribohydrolase | H2O + S-Adenosyl-homocysteine <-> S-Ribosylhomocysteine + Adenine | cytosol | 3.2.2.9 | ngo:NGO0345 | -
5'-methylthioadenosine nucleosidase | 5-Methylthioadenosine + H2O <-> 5-Methylthio-D-ribose + Adenine | cytosol | 3.2.2.16, 3.2.2.9 | ngo:NGO0345 | -
S-(5-deoxy-D-ribos-5-yl)-L-homocysteine homocysteine-lyase[(4S)-4,5-dihydroxypentan-2,3-dione-forming] | S-Ribosylhomocysteine -> N-(3-Oxododecanoyl)homoserine lactone + Homocysteine | cytosol | 4.4.1.21 | ngo:NGO2102 | -
5-Methyltetrahydropteroyltriglutamate---Homocysteine S-Methyltransferase | 5-Methyltetrahydropteroyltri-L-glutamate + Homocysteine -> Tetrahydropteroyltri-L-glutamate + L-Methionine | cytosol | 2.1.1.14 | ngo:NGO0928 | -
5-Methyltetrahydrofolate:L-homocysteine S-methyltransferase | Homocysteine + 5-Methyltetrahydrofolate <-> L-Methionine + Tetrahydrofolate | cytosol | 2.1.1.13 | daa:AKL17_2636 | -
L-Cysteine Hydrogen-Sulfide-Lyase (Deaminating; Pyruvate-Forming) | H2O + L-Cysteine -> NH3 + Pyruvate + H+ + H2S | cytosol | 4.1.99.1, 4.4.1.1, 4.4.1.28 | ngk:NGK_0546 | -
Beta-cystathionase | (2R)-2-azaniumyl-4-{[(2R)-2-azaniumyl-2-carboxylatoethyl]sulfanyl}butanoate + H2O -> NH3 + Pyruvate + Homocysteine | cytosol | 4.4.1.8 | ngk:NGK_0546 | -
Putrescine Aminopropyltransferase | S-Adenosylmethioninamine + Putrescine <-> Spermidine + H+ + 5-Methylthioadenosine | cytosol | 2.5.1.16 | ngo:NGO0435 or llu:AKJ09_03320 or afw:Anae109_1613 | -
S-Adenosylmethioninamine:Spermidine 3-Aminopropyltransferase | Spermine + H+ + 5-Methylthioadenosine <-> Spermidine + S-Adenosylmethioninamine | cytosol | 2.5.1.16, 2.5.1.22 | ngo:NGO0435 or llu:AKJ09_03320 or afw:Anae109_1613 | -

Subsystem: Cysteine and methionine metabolism